Ubiquinone and other terpenoid-quinone biosynthesis in Erwinia pyrifoliae (strain Ep1/96)
Subsystem of Path2Models BMID000000140270, a genome-scale metabolic model of Erwinia pyrifoliae (strain Ep1/96). It holds 21 reactions and 13 genes.
The model assigns no subsystems; reactions are grouped by the KEGG pathway of their KEGG reaction, so a group may be only a fragment of its pathway. Arrows are two-way because the pipeline did not curate directions.

- H(+) + 2-methoxy-6-(all-trans-octaprenyl)phenol + S-adenosyl-L-homocysteine <-> S-adenosyl-L-methionine + 3-(all-trans-octaprenyl)benzene-1,2-diol in the intracellular. S-adenosyl-L-methionine:3-(all-trans-octaprenyl)benzene-1,2-diol 2-O-methyltransferase (EC 2.1.1.222, 2.1.1.64), encoded by EpC_12840. KEGG R04988.
- 3-(all-trans-octaprenyl)benzene-1,2-diol + H2O + NADP(+) <-> H(+) + 2-octaprenylphenol + dioxygen + NADPH in the intracellular. R04987 (EC 1.14.13.-), encoded by EpC_02240. KEGG R04987.
- H(+) + 4-hydroxy-3-octaprenylbenzoate <-> CO(2) + 2-octaprenylphenol in the intracellular. 3-octaprenyl-4-hydroxybenzoate carboxy-lyase (EC 4.1.1.-), encoded by EpC_02300 or EpC_12330. KEGG R04986.
- H(+) + 4-Hydroxy-3-polyprenylbenzoate <-> CO(2) + 2-Polyprenylphenol in the intracellular. 4-hydroxy-3-polyprenylbenzoate carboxy-lyase (EC 4.1.1.-), encoded by EpC_02300 or EpC_12330. KEGG R04985.
- H2O + NADP(+) + 2-Polyprenyl-6-hydroxyphenol <-> H(+) + dioxygen + 2-Polyprenylphenol + NADPH in the intracellular. 2-polyprenylphenol,NADPH:oxygen oxidoreductase (6-hydroxylating), encoded by EpC_02240. KEGG R08768.
- CO(2) + homogentisate <-> 3-(4-hydroxyphenyl)pyruvate + dioxygen in the intracellular. 4-Hydroxyphenylpyruvate:oxygen oxidoreductase (hydroxylating,decarboxylating) (EC 1.13.11.27), encoded by EpC_15770. KEGG R02521.
- 2-oxoglutarate + L-tyrosine zwitterion <-> 3-(4-hydroxyphenyl)pyruvate + L-glutamate in the intracellular. L-tyrosine:2-oxoglutarate aminotransferase (EC 2.6.1.1, 2.6.1.5, 2.6.1.57, 2.6.1.9), encoded by EpC_22570 or EpC_14180 or EpC_33110. KEGG R00734.
- H2O + 2-Polyprenyl-6-methoxy-1,4-benzoquinone <-> dioxygen + 2-Polyprenyl-6-methoxyphenol in the intracellular. R08773 (EC 1.14.13.-), encoded by EpC_29450. KEGG R08773.
- H(+) + S-adenosyl-L-homocysteine + 2-Polyprenyl-6-methoxyphenol <-> S-adenosyl-L-methionine + 2-Polyprenyl-6-hydroxyphenol in the intracellular. S-adenosyl-L-methionine:3-polyprenylcatechol 1-O-methyltransferase (EC 2.1.1.222), encoded by EpC_12840. KEGG R08769.
- S-adenosyl-L-homocysteine + Ubiquinone <-> S-adenosyl-L-methionine + 2-Polyprenyl-3-methyl-5-hydroxy-6-methoxy-1,4-benzoquinone in the intracellular. R08781 (EC 2.1.1.114, 2.1.1.64), encoded by EpC_12840. KEGG R08781.
- H2O + NADP(+) + 2-Polyprenyl-3-methyl-5-hydroxy-6-methoxy-1,4-benzoquinone <-> H(+) + dioxygen + NADPH + 2-Polyprenyl-3-methyl-6-methoxy-1,4-benzoquinone in the intracellular. R08775 (EC 1.14.13.-), encoded by EpC_24710. KEGG R08775.
- S-adenosyl-L-homocysteine + 2-Polyprenyl-3-methyl-6-methoxy-1,4-benzoquinone <-> S-adenosyl-L-methionine + 2-Polyprenyl-6-methoxy-1,4-benzoquinone in the intracellular. R08774 (EC 2.1.1.201), encoded by EpC_02220. KEGG R08774.
- H(+) + S-adenosyl-L-homocysteine + Ubiquinone-8 <-> S-adenosyl-L-methionine + 5-hydroxy-6-methoxy-3-methyl-2-octaprenyl-1,4-benzoquinone in the intracellular. R05614 (EC 2.1.1.64), encoded by EpC_12840. KEGG R05614.
- H2O + NADP(+) + 5-hydroxy-6-methoxy-3-methyl-2-octaprenyl-1,4-benzoquinone <-> H(+) + dioxygen + NADPH + 2-Octaprenyl-3-methyl-6-methoxy-1,4-benzoquinone in the intracellular. 2-Octaprenyl-3-methyl-6-methoxy-1,4-benzoquinone ,NADPH2:oxygen oxidoreductase (EC 1.14.13.-), encoded by EpC_24710. KEGG R06146.
- H(+) + S-adenosyl-L-homocysteine + 2-Octaprenyl-3-methyl-6-methoxy-1,4-benzoquinone <-> S-adenosyl-L-methionine + 6-methoxy-2-octaprenyl-1,4-benzoquinone in the intracellular. methyltransferase (EC 2.1.1.163, 2.1.1.201), encoded by EpC_02220. KEGG R04990.
- 2-methoxy-6-(all-trans-octaprenyl)phenol + dioxygen + NADPH <-> 6-methoxy-2-octaprenyl-1,4-benzoquinone + H2O + NADP(+) in the intracellular. R04989 (EC 1.14.13.-), encoded by EpC_29450. KEGG R04989.
- H(+) + Phylloquinone + S-adenosyl-L-homocysteine <-> S-adenosyl-L-methionine + demethylphylloquinone in the intracellular. R06859 (EC 2.1.1.163), encoded by EpC_02220. KEGG R06859.
- H(+) + S-adenosyl-L-homocysteine + Menaquinone <-> S-adenosyl-L-methionine + 2-Demethylmenaquinone in the intracellular. S-adenosyl-L-methione:demethylmenaquinone methyltransferase (EC 2.1.1.163), encoded by EpC_02220. KEGG R04993.
- 4-hydroxybenzoate + pyruvate <-> chorismate(2-) in the intracellular. chorismate pyruvate-lyase (4-hydroxybenzoate-forming) (EC 4.1.3.40), encoded by EpC_33260. KEGG R01302.
- H(+) + diphosphate(3-) + 4-Hydroxy-3-polyprenylbenzoate <-> 4-hydroxybenzoate + all-trans-Polyprenyl diphosphate in the intracellular. Polyisopentenylpyrolinate:4-hydroxybenzoate nonaprenyltransferase (EC 2.5.1.-, 2.5.1.39), encoded by EpC_33250. KEGG R05000.
- 4-hydroxybenzoate + all-trans-Octaprenyl diphosphate <-> diphosphate(3-) + 4-hydroxy-3-octaprenylbenzoate in the intracellular. all-trans-octaprenyl-diphosphate:4-hydroxybenzoate 3-octaprenyltransferase (EC 2.5.1.-, 2.5.1.39), encoded by EpC_33250. KEGG R05615.

Genes: EpC_12840, EpC_02240, EpC_02300, EpC_12330, EpC_33260, EpC_15770, EpC_33250, EpC_02220, EpC_29450, EpC_24710, EpC_22570, EpC_14180, EpC_33110